One subsystem of AGORA2 Cutibacterium acnes C1, a genome-scale metabolic model of Cutibacterium acnes C1, version 2.01: 10 reactions and 11 genes.

reaction | equation | compartment | EC | gene rule | PMID
2 dehydropantoate formaldehyde lyase 3 methyl 2 oxobutanoate forming | 2-Dehydropantoate ⇌ 3-methyl-2-oxobutanoate + formaldehyde | cytosol | - | PAC1_RS08875 | -
acyl-carrier protein synthase | apoprotein + CoA → acyl carrier protein + H+ + adenosine 3,5-bismonophosphate(4-) | cytosol | 2.7.8.7 | PAC1_RS09100 or (WP_002519679.1 or PAC1_RS10355) | -
2-dehydropantoate 2-reductase | 2-Dehydropantoate + H+ + NADPH → NADP+ + (R)-Pantoate | cytosol | 1.1.1.169 | 1234380.3.1071.peg | -
Pantothenate Kinase | ATP + (R)-Pantothenate → D-4-Phosphopantothenate + ADP + H+ | cytosol | 2.7.1.33 | 1234380.3.1918_7.peg | -
Phosphopantothenate-Cysteine Ligase | D-4-Phosphopantothenate + ATP + L-cysteine → N-((R)-4-Phosphopantothenoyl)-L-cysteine + AMP + H+ + Diphosphate | cytosol | 6.3.2.-, 6.3.2.5 | PAC1_RS06135 | -
Phosphopantothenoylcysteine Decarboxylase | N-((R)-4-Phosphopantothenoyl)-L-cysteine + H+ → CO2 + Pantetheine 4-phosphate | cytosol | 4.1.1.36 | 1234380.3.1287.peg | -
Phosphopantetheine Adenylyltransferase (Ec 2.7.7.3) | ATP + H+ + Pantetheine 4-phosphate → Dephospho-CoA + Diphosphate | cytosol | - | 1234380.3.1137_16.peg or 1234380.3.1596_15.peg | -
Dephospho Coenzyme A Kinase | ATP + Dephospho-CoA → ADP + CoA + H+ | cytosol | 2.7.1.24 | 1234380.3.873_12.peg | -
ATP:Pantothenate 4-Phosphotransferase | ATP + pantetheine ⇌ ADP + H+ + Pantetheine 4-phosphate | cytosol | 2.7.1.33 | 1234380.3.1918_7.peg | -
(R)-4-Phosphopantothenate:L-Cysteine Ligase Ec:6.3.2.5 | D-4-Phosphopantothenate + CTP + L-cysteine → N-((R)-4-Phosphopantothenoyl)-L-cysteine + CMP + H+ + Diphosphate | cytosol | 6.3.2.5 | 1234380.3.1287.peg | -

Genes: PAC1_RS08875, PAC1_RS09100, WP_002519679.1, PAC1_RS10355, 1234380.3.873_12.peg, 1234380.3.1071.peg, 1234380.3.1918_7.peg, 1234380.3.1287.peg, PAC1_RS06135, 1234380.3.1137_16.peg, 1234380.3.1596_15.peg

Subsystem: CoA synthesis